FOLATE-SYN-GS1 in an organism or community that the file does not name
Subsystem of YL27 (AGStecher/OMM12-Resource), a genome-scale metabolic model of an organism or community that the file does not name. It holds 20 reactions and 3 genes.

1. GTP 7,8-8,9-dihydrolase, EC 3.5.4.16
   H2O + GTP -> 2 H+ + Formate + 7,8-Dihydroneopterin 3'-triphosphate  (cytosol)
   Genes: QQR09500_1

2. formamidopyrimidine nucleoside triphosphate amidohydrolase, EC 3.5.4.16
   H2O + Formamidopyrimidine nucleoside triphosphate <-> H+ + Formate + 2,5-Diaminopyrimidine nucleoside triphosphate  (cytosol)
   Genes: QQR09500_1

3. 2,5-Diaminopyrimidine nucleoside triphosphate mutase, EC 3.5.4.16
   2,5-Diaminopyrimidine nucleoside triphosphate <-> 2,5-Diamino-6-(5'-triphosphoryl-3',4'-trihydroxy-2'-oxopentyl)- amino-4-oxopyrimidine  (cytosol)
   Genes: QQR09500_1

4. 2-Amino-4-hydroxy-6-(erythro-1,2,3-trihydroxypropyl) dihydropteridine triphosphate hydrolase, EC 3.5.4.16
   2,5-Diamino-6-(5'-triphosphoryl-3',4'-trihydroxy-2'-oxopentyl)- amino-4-oxopyrimidine -> H2O + 7,8-Dihydroneopterin 3'-triphosphate  (cytosol)
   Genes: QQR09500_1

5. 2-Amino-4-hydroxy-6-(erythro-1,2,3-trihydroxypropyl) dihydropteridine triphosphate phosphohydrolase (alkaline optimum), EC 3.1.3.2, 3.1.3.1
   3 H2O + 7,8-Dihydroneopterin 3'-triphosphate -> 2 H+ + 3 Phosphate + Dihydroneopterin  (cytosol)
   Genes: QQR08751_1

6. GTP 8,9-hydrolase, EC 3.5.4.16
   H2O + GTP -> H+ + Formamidopyrimidine nucleoside triphosphate  (cytosol)
   Genes: QQR09500_1

7. Glycerone phosphate phosphohydrolase (alkaline optimum), EC 3.1.3.2
   H2O + Glycerone-phosphate -> Phosphate + Glycerone  (cytosol)
   Genes: QQR08751_1

8. 10-Formyltetrahydrofolate:L-glutamate ligase (ADP-forming), EC 6.3.2.12
   ATP + L-Glutamate + 10-Formyltetrahydrofolate -> H+ + ADP + Phosphate + 10-Formyl-THF-L-glutamate  (cytosol)

9. thiamin monophosphate phosphohydrolase, EC 3.1.3.2
   H2O + Thiamine phosphate -> Phosphate + Thiamin  (cytosol)
   Genes: QQR08751_1

10. 4-Nitrophenyl phosphate phosphohydrolase, EC 3.1.3.2
   H2O + 4-Nitrophenyl phosphate -> Phosphate + PNP  (cytosol)
   Genes: QQR08751_1

11. 2-amino-4-hydroxy-6-hydroxymethyl-7,8-dihydropteridine:4-aminobenzoate 2-amino-4-hydroxydihydropteridine-6-methenyltransferase, EC 2.5.1.15
   ABEE + 6-hydroxymethyl dihydropterin -> H2O + Dihydropteroate  (cytosol)

12. 7,8-dihydropteroate:L-glutamate ligase (ADP-forming), EC 6.3.2.12
   ATP + L-Glutamate + Dihydropteroate -> H+ + ADP + Phosphate + Dihydrofolate  (cytosol)

13. 5,6,7,8-Tetrahydrofolate:NAD+ oxidoreductase, EC 1.5.1.3, 1.5.1.4
   NAD + Tetrahydrofolate <-> H+ + NADH + Dihydrofolate  (cytosol)
   Genes: QQR08281_1

14. 5,6,7,8-Tetrahydrofolate:NADP+ oxidoreductase, EC 1.5.1.3, 1.5.1.4
   NADP + Tetrahydrofolate <-> H+ + NADPH + Dihydrofolate  (cytosol)
   Genes: QQR08281_1

15. Dihydrofolate:NAD+ oxidoreductase, EC 1.5.1.3, 1.5.1.4
   NAD + Dihydrofolate <-> H+ + NADH + Folate  (cytosol)
   Genes: QQR08281_1

16. Dihydrofolate:NADP+ oxidoreductase, EC 1.5.1.3, 1.5.1.4
   H+ + NADPH + Folate -> NADP + Dihydrofolate  (cytosol)
   Genes: QQR08281_1

17. 5,6,7,8-tetrahydrofolate:NADP+ oxidoreductase, EC 1.5.1.3, 1.5.1.4
   2 H+ + 2 NADPH + Folate -> 2 NADP + Tetrahydrofolate  (cytosol)
   Genes: QQR08281_1

18. 5,6,7,8-Tetrahydrofolate:NAD+ oxidoreductase, EC 1.5.1.3, 1.5.1.4
   2 H+ + 2 NADH + Folate -> 2 NAD + Tetrahydrofolate  (cytosol)
   Genes: QQR08281_1

19. 2-amino-4-hydroxy-6-hydroxymethyl-7,8-dihydropteridine-diphosphate:4-aminobenzoate 2-amino-4-hydroxydihydropteridine-6-methenyltransferase, EC 2.5.1.15
   ABEE + 2-Amino-4-hydroxy-6-hydroxymethyl-7-8-dihydropteridinediphosphate -> H+ + PPi + Dihydropteroate  (cytosol)

20. alkaline phosphatase, EC 3.1.3.2, 3.1.3.1
   H2O + ethylphosphate -> Phosphate + Ethanol  (cytosol)
   Genes: QQR08751_1